Purine synthesis in Salmonella enterica subsp enterica serovar Agona str 10 A 05
Subsystem of AGORA2 Salmonella enterica subsp enterica serovar Agona str 10 A 05, a genome-scale metabolic model of Salmonella enterica subsp enterica serovar Agona str 10 A 05, version 2.01. It holds 13 reactions and 13 genes.

reaction | equation | compartment | EC | gene rule | PMID
ADSL1r: adenylsuccinate lyase | N6-(1,2-Dicarboxyethyl)-AMP <=> AMP + Fumarate | cytosol | 4.3.2.2 | (WP_000423763.1 or SA10_RS20645) or (WP_000423763.1 or SA10_RS20645) | -
ADSL2r: adenylosuccinate lyase | (S)-2-[5-Amino-1-(5-phospho-D-ribosyl)imidazole-4-carboxamido]succinate <=> 5-Amino-1-(5-Phospho-D-ribosyl)imidazole-4-carboxamide + Fumarate | cytosol | 4.3.2.2 | (SA10_RS20645 or WP_000423763.1) or (WP_000423763.1 or SA10_RS20645) | -
AICART: Phosphoribosylaminoimidazolecarboxamide Formyltransferase | 10-Formyltetrahydrofolate + 5-Amino-1-(5-Phospho-D-ribosyl)imidazole-4-carboxamide <=> 5-Formamido-1-(5-phospho-D-ribosyl)imidazole-4-carboxamide + 5,6,7,8-Tetrahydrofolate | cytosol | 2.1.2.3 | 1265679.3.4661_12.peg | -
IMPC: IMP Cyclohydrolase | H2O + IMP <=> 5-Formamido-1-(5-phospho-D-ribosyl)imidazole-4-carboxamide | cytosol | 2.1.2.3, 3.5.4.10 | 1265679.3.4661_12.peg | -
GLUPRT: Glutamine Phosphoribosyldiphosphate Amidotransferase | L-glutamine + H2O + 5-Phospho-alpha-D-ribose 1-diphosphate => L-glutamate + Diphosphate + 5-Phospho-beta-D-ribosylamine | cytosol | 2.4.2.14 | 1265679.3.142.peg | -
PRAGS: phosphoribosylglycinamide synthetase | ATP + Glycine + 5-Phospho-beta-D-ribosylamine => ADP + N1-(5-Phospho-D-ribosyl)glycinamide + H+ + phosphate | cytosol | 6.3.4.13 | 1265679.3.4662.peg | -
GARFTi: phosphoribosylglycinamide formyltransferase, irreversible | 10-Formyltetrahydrofolate + N1-(5-Phospho-D-ribosyl)glycinamide => N2-Formyl-N1-(5-phospho-D-ribosyl)glycinamide + H+ + 5,6,7,8-Tetrahydrofolate | cytosol | 2.1.2.2 | 1265679.3.2731_3.peg | -
PRFGS: Phosphoribosylformylglycinamidine Synthase | ATP + N2-Formyl-N1-(5-phospho-D-ribosyl)glycinamide + L-glutamine + H2O => ADP + 2-(Formamido)-N1-(5-phospho-D-ribosyl)acetamidine + L-glutamate + H+ + phosphate | cytosol | 6.3.5.3 | 1265679.3.2805_5_6.peg or 1265679.3.2805_5_6.peg | -
PRAIS: phosphoribosylaminoimidazole synthase | ATP + 2-(Formamido)-N1-(5-phospho-D-ribosyl)acetamidine => ADP + 5-amino-1-(5-phospho-D-ribosyl)imidazole + 2 H+ + phosphate | cytosol | 6.3.3.1 | 1265679.3.2730_8.peg | -
AIRC4: Phosphoribosylaminoimidazole carboxylase | 5-amino-1-(5-phospho-D-ribosyl)imidazole + ATP + Bicarbonate => 5-amino-1-(5-phospho-D-ribosyl)imidazole-4-carboxylate + ADP + H+ + phosphate | cytosol | 4.1.1.21 | 1265679.3.756_15.peg | -
PRASCSi: phosphoribosylaminoimidazolesuccinocarboxamide synthase | 5-amino-1-(5-phospho-D-ribosyl)imidazole-4-carboxylate + L-aspartate + ATP => (S)-2-[5-Amino-1-(5-phospho-D-ribosyl)imidazole-4-carboxamido]succinate + ADP + H+ + phosphate | cytosol | 6.3.2.6 | 1265679.3.2714_10.peg | -
GART: GAR transformylase-T | ATP + Formate + N1-(5-Phospho-D-ribosyl)glycinamide => ADP + N2-Formyl-N1-(5-phospho-D-ribosyl)glycinamide + H+ + phosphate | cytosol | 2.1.2.- | SA10_RS17740 or WP_000173431.1 | -
INSK: Insosine Kinase | ATP + Inosine => ADP + H+ + IMP | cytosol | 2.7.1.73 | SA10_RS10410 | -